One subsystem of 40545.0 (lanl/friendlyNets), a genome-scale metabolic model of Sutterella wadsworthensis: 4 reactions and 6 genes.
The model file names no subsystems; reactions are grouped by the subsystem or pathway that their identifiers have in BiGG, VMH, KEGG or MetaCyc, so a group may be only a fragment of its pathway.

reaction | equation | compartment | EC | gene rule | PMID
ATP:D-xylulose 5-phosphotransferase | D-Lyxulose + ATP -> D-Xylulose5-phosphate + ADP + H+ | cytosol | 2.7.1.17 | QQS88938.1 | -
UTP:alpha-D-glucose-1-phosphate uridylyltransferase | UTP + Glucose-1-phosphate -> UDP-glucose + PPi | cytosol | 2.7.7.9 | QQS89694.1 | -
D-altronate hydro-lyase (2-dehydro-3-deoxy-D-gluconate-forming) | D-Altronate -> 2-keto-3-deoxygluconate + H2O | cytosol | 4.2.1.7 | QQS88975.1 or QQS88983.1 | -
L-Arabitol:NADP+ 1-oxidoreductase | L-Lyxitol + NADP <-> L-Arabinose + NADPH + H+ | cytosol | 1.1.1.21 | QQS88849.1 or QQS88871.1 | -

Genes: QQS88938.1, QQS89694.1, QQS88975.1, QQS88983.1, QQS88849.1, QQS88871.1

Subsystem: Pentose and glucuronate interconversions